Path2Models BMID000000142675: Benzoate degradation
Organism: Propionibacterium propionicum (strain F0230a)
4 reactions and 4 genes.
The model assigns no subsystems; reactions are grouped by the KEGG pathway of their KEGG reaction, so a group may be only a fragment of its pathway. Arrows are two-way because the pipeline did not curate directions.

reaction | equation | compartment | EC | gene rule | PMID
(S)-3-Hydroxybutanoyl-CoA hydro-lyase | H2O + crotonoyl-CoA(4-) <=> (S)-3-hydroxybutanoyl-CoA(4-) | intracellular | 4.2.1.-, 4.2.1.116, 4.2.1.17, 4.2.1.55 | HMPREF9154_3171 | -
4-Carboxymuconolactone carboxy-lyase | H(+) + 2-(carboxylatomethyl)-5-oxo-2,5-dihydro-2-furoate(2-) <=> CO(2) + 5-oxo-4,5-dihydro-2-furylacetate | intracellular | 4.1.1.44 | HMPREF9154_0079 | -
4-carboxymethylbut-3-en-4-olide enol-lactonohydrolase | H2O + 5-oxo-4,5-dihydro-2-furylacetate <=> H(+) + 3-oxoadipate | intracellular | 3.1.1.24 | HMPREF9154_1191 | -
benzene,NADH:oxygene 1,2-oxidoreductase | H(+) + NADH(2-) + benzene + dioxygen <=> cis-1,2-dihydrobenzene-1,2-diol + NAD(+) | intracellular | 1.14.12.3 | HMPREF9154_1082 | -